anaerobic energy metabolism (invertebrates, cytosol) in an organism or community that the file does not name
Subsystem of C_acetobutylicum (DriesClose/Validation-PaRMMoSaHN), a genome-scale metabolic model of an organism or community that the file does not name. It holds 19 reactions and 9 genes.

1. L-Alanine:2-oxoglutarate aminotransferase (rxn00191_c0), EC 2.6.1.2
   2-Oxoglutarate + L-Alanine <=> Pyruvate + L-Glutamate  (cytosol)
   Genes: BCPNCO_02110 or BCPNCO_12185
   KEGG R00258; MetaNetX MNXR95698

2. L-Aspartate:2-oxoglutarate aminotransferase (rxn00260_c0), EC 2.6.1.1
   2-Oxoglutarate + L-Aspartate <=> L-Glutamate + Oxaloacetate  (cytosol)
   Genes: BCPNCO_02110 or BCPNCO_05295 or BCPNCO_08855 or BCPNCO_09390 or BCPNCO_12185
   KEGG R00355; MetaNetX MNXR96079

3. L-Phenylalanine:2-oxoglutarate aminotransferase (rxn00493_c0), EC 2.6.1.1, 2.6.1.57, 2.6.1.27
   2-Oxoglutarate + L-Phenylalanine <=> L-Glutamate + Phenylpyruvate  (cytosol)
   Genes: BCPNCO_02110 or BCPNCO_05295 or BCPNCO_08855 or BCPNCO_09390 or BCPNCO_12185
   MetaNetX MNXR102631

4. L-Tyrosine:2-oxoglutarate aminotransferase (rxn00527_c0), EC 2.6.1.1
   2-Oxoglutarate + L-Tyrosine <=> L-Glutamate + p-hydroxyphenylpyruvate  (cytosol)
   Genes: BCPNCO_02110 or BCPNCO_05295 or BCPNCO_08855 or BCPNCO_09390 or BCPNCO_12185
   KEGG R00734; MetaNetX MNXR105000

5. L-Cysteine:2-oxoglutarate aminotransferase (rxn00647_c0), EC 2.6.1.1
   2-Oxoglutarate + L-Cysteine <=> L-Glutamate + Mercaptopyruvate  (cytosol)
   Genes: BCPNCO_02110 or BCPNCO_05295 or BCPNCO_08855 or BCPNCO_09390 or BCPNCO_12185
   KEGG R00895, R00896; MetaNetX MNXR96990

6. L-Cysteate:2-oxoglutarate aminotransferase (rxn01757_c0), EC 2.6.1.1
   2-Oxoglutarate + L-Cysteate <=> L-Glutamate + 3-Sulfopyruvate  (cytosol)
   Genes: BCPNCO_02110 or BCPNCO_05295 or BCPNCO_08855 or BCPNCO_09390 or BCPNCO_12185
   KEGG R02433; MetaNetX MNXR95161

7. 3-Sulfino-L-alanine:2-oxoglutarate aminotransferase (rxn01906_c0), EC 2.6.1.1
   2-Oxoglutarate + 3-Sulfinoalanine <=> L-Glutamate + 3-Sulfinopyruvate  (cytosol)
   Genes: BCPNCO_02110 or BCPNCO_05295 or BCPNCO_08855 or BCPNCO_09390 or BCPNCO_12185
   KEGG R02619; MetaNetX MNXR107620

8. L-erythro-4-Hydroxyglutamate:2-oxoglutarate aminotransferase (rxn15507_c0), EC 2.6.1.1
   2-Oxoglutarate + (2S,4R)-2-amino-4-hydroxypentanedioate <=> L-Glutamate + (2R)-2-hydroxy-4-oxopentanedioate  (cytosol)
   Genes: BCPNCO_02110 or BCPNCO_05295 or BCPNCO_08855 or BCPNCO_09390 or BCPNCO_12185

9. GTP:oxaloacetate carboxy-lyase (adding GTP;phosphoenolpyruvate-forming) (rxn00305_c0), EC 4.1.1.32
   Oxaloacetate + GTP => CO2 + Phosphoenolpyruvate + GDP  (cytosol)
   KEGG R00431; MetaNetX MNXR102487

10. ATP:pyruvate 2-O-phosphotransferase (rxn00148_c0), EC 2.7.1.40
   H+ + ADP + Phosphoenolpyruvate => Pyruvate + ATP  (cytosol)
   Genes: BCPNCO_02830 or BCPNCO_05470
   KEGG R00200; MetaNetX MNXR103371

11. GTP:pyruvate 2-O-phosphotransferase (rxn00304_c0), EC 2.7.1.40
   H+ + Phosphoenolpyruvate + GDP => Pyruvate + GTP  (cytosol)
   Genes: BCPNCO_02830 or BCPNCO_05470
   KEGG R00430; MetaNetX MNXR100460

12. CTP:pyruvate 2-O-phosphotransferase (rxn00411_c0), EC 2.7.1.40
   H+ + Phosphoenolpyruvate + CDP => Pyruvate + CTP  (cytosol)
   Genes: BCPNCO_02830 or BCPNCO_05470
   KEGG R00572; MetaNetX MNXR103373

13. UTP:pyruvate 2-O-phosphotransferase (rxn00460_c0), EC 2.7.1.40
   H+ + UDP + Phosphoenolpyruvate => Pyruvate + UTP  (cytosol)
   Genes: BCPNCO_02830 or BCPNCO_05470
   KEGG R00659; MetaNetX MNXR103372

14. ITP:pyruvate 2-O-phosphotransferase (rxn00517_c0), EC 2.7.1.40
   H+ + Phosphoenolpyruvate + IDP => Pyruvate + ITP  (cytosol)
   Genes: BCPNCO_02830 or BCPNCO_05470
   KEGG R00724; MetaNetX MNXR103374

15. ITP:oxaloacetate carboxy-lyase (adding ITP; phosphoenolpyruvate-forming) (rxn00519_c0), EC 4.1.1.32
   Oxaloacetate + ITP => CO2 + Phosphoenolpyruvate + IDP  (cytosol)
   KEGG R00726; MetaNetX MNXR106653

16. dATP:pyruvate 2-O-phosphotransferase (rxn00840_c0), EC 2.7.1.40
   H+ + Phosphoenolpyruvate + dADP => Pyruvate + dATP  (cytosol)
   Genes: BCPNCO_02830 or BCPNCO_05470
   KEGG R01138; MetaNetX MNXR97145

17. dGTP:pyruvate 2-O-phosphotransferase (rxn01354_c0), EC 2.7.1.40
   H+ + Phosphoenolpyruvate + dGDP => Pyruvate + dGTP  (cytosol)
   Genes: BCPNCO_02830 or BCPNCO_05470
   KEGG R01858; MetaNetX MNXR95613

18. NTP:pyruvate O2-phosphotransferase (rxn01667_c0), EC 2.7.1.40
   H+ + Phosphoenolpyruvate + NDP => Pyruvate + NTP  (cytosol)
   Genes: BCPNCO_02830 or BCPNCO_05470
   KEGG R02320; MetaNetX MNXR107441

19. alanine racemase (rxn00283_c0), EC 5.1.1.10, 5.1.1.1
   L-Alanine <=> D-Alanine  (cytosol)
   Genes: BCPNCO_02700 or BCPNCO_17025
   KEGG R00401; MetaNetX MNXR95693